# Carbon metabolism - Kwoniella botswanensis
KEGG pathway kbo01200
Organism: Kwoniella botswanensis (Eukaryotes > Fungi > Basidiomycetes > Tremellomycetes)
The steps and any description are KEGG's general ones. This genome's genes are matched to them by orthology.
Only part of this genome's gene assignments is listed here.
Class: Pathway map

[Glycolysis, core module involving three-carbon compounds (module M00002, complete in this genome)]
Step 1: Glycerone phosphate <=> D-Glyceraldehyde 3-phosphate. D-Glyceraldehyde 3-phosphate <=> Glycerone phosphate (R01015, EC 5.3.1.1). Catalysed by triosephosphate isomerase (TIM): L199_006372 (90017356).
Step 2: D-Glyceraldehyde 3-phosphate <=> 3-Phospho-D-glyceroyl phosphate. D-Glyceraldehyde 3-phosphate + Orthophosphate + NAD+ <=> 3-Phospho-D-glyceroyl phosphate + NADH + H+ (R01061, EC 1.2.1.12). Catalysed by glyceraldehyde 3-phosphate dehydrogenase (phosphorylating): L199_002209 (90013196).
Step 3: 3-Phospho-D-glyceroyl phosphate <=> 3-Phospho-D-glycerate. ATP + 3-Phospho-D-glycerate <=> ADP + 3-Phospho-D-glyceroyl phosphate (R01512, EC 2.7.2.3). Catalysed by phosphoglycerate kinase: L199_006596 (90017580).
Step 4: 3-Phospho-D-glycerate <=> 2-Phospho-D-glycerate. 2-Phospho-D-glycerate <=> 3-Phospho-D-glycerate (R01518, EC 5.4.2.12). Catalysed by 2,3-bisphosphoglycerate-independent phosphoglycerate mutase: L199_000768 (90011755).
Step 5: 2-Phospho-D-glycerate <=> Phosphoenolpyruvate. 2-Phospho-D-glycerate <=> Phosphoenolpyruvate + H2O (R00658, EC 4.2.1.11). Catalysed by enolase 1/2/3: L199_003464 (90014448).
Step 6: Phosphoenolpyruvate => Pyruvate. ATP + Pyruvate <=> ADP + Phosphoenolpyruvate (R00200, EC 2.7.1.40). Catalysed by pyruvate kinase: L199_001752 (90012739).

[Pentose phosphate pathway, oxidative phase, glucose-6P => ribulose-5P (module M00006, complete in this genome)]
Step 1: beta-D-Glucose 6-phosphate => D-Glucono-1,5-lactone 6-phosphate. beta-D-Glucose 6-phosphate + NADP+ <=> D-Glucono-1,5-lactone 6-phosphate + NADPH + H+ (R02736, EC 1.1.1.363, 1.1.1.49). Catalysed by glucose-6-phosphate 1-dehydrogenase: L199_006548 (90017532). Alternatively: beta-D-Glucose 6-phosphate + NAD+ <=> D-Glucono-1,5-lactone 6-phosphate + NADH + H+ (R10907, EC 1.1.1.363). Catalysed by glucose-6-phosphate 1-dehydrogenase: L199_006548.
Step 2: D-Glucono-1,5-lactone 6-phosphate => 6-Phospho-D-gluconate. D-Glucono-1,5-lactone 6-phosphate + H2O <=> 6-Phospho-D-gluconate (R02035, EC 3.1.1.31). Catalysed by 6-phosphogluconolactonase: L199_003877 (90014861), L199_006344 (90017328).
Step 3: 6-Phospho-D-gluconate => D-Ribulose 5-phosphate. 6-Phospho-D-gluconate + NADP+ <=> D-Ribulose 5-phosphate + CO2 + NADPH + H+ (R01528, EC 1.1.1.44). Catalysed by 6-phosphogluconate dehydrogenase: L199_000169 (90011156), L199_000718 (90011705). Alternatively: 6-Phospho-D-gluconate + NAD+ <=> D-Ribulose 5-phosphate + CO2 + NADH + H+ (R10221, EC 1.1.1.343). Catalysed by 6-phosphogluconate dehydrogenase: L199_000169, L199_000718.

[Citrate cycle, first carbon oxidation, oxaloacetate => 2-oxoglutarate (module M00010, complete in this genome)]
Step 1: Oxaloacetate + Acetyl-CoA <=> Citrate. Citrate + CoA <=> Acetyl-CoA + H2O + Oxaloacetate (R00351, EC 2.3.3.1). Catalysed by citrate synthase: L199_006079 (90017063).
Step 2: Citrate => Isocitrate. Citrate <=> cis-Aconitate + H2O (R01325, EC 4.2.1.3). Catalysed by aconitate hydratase: L199_003905 (90014889). Then: Isocitrate <=> cis-Aconitate + H2O (R01900, EC 4.2.1.3). Catalysed by aconitate hydratase: L199_003905. Alternatively: Citrate <=> Isocitrate (R01324, EC 4.2.1.3). Catalysed by aconitate hydratase: L199_003905.
Step 3: Isocitrate => 2-Oxoglutarate. Isocitrate + NADP+ <=> Oxalosuccinate + NADPH + H+ (R01899, EC 1.1.1.42). Catalysed by isocitrate dehydrogenase: L199_008143 (90019127). Then: Oxalosuccinate <=> 2-Oxoglutarate + CO2 (R00268, EC 1.1.1.42). Catalysed by isocitrate dehydrogenase: L199_008143. Alternatively: Isocitrate + NADP+ <=> 2-Oxoglutarate + CO2 + NADPH + H+ (R00267, EC 1.1.1.42). Catalysed by isocitrate dehydrogenase: L199_008143. Alternatively: Isocitrate + NAD+ <=> 2-Oxoglutarate + CO2 + NADH + H+ (R00709, EC 1.1.1.41). Catalysed by isocitrate dehydrogenase (NAD+): L199_002496 (90013483), L199_007689 (90018673).

[Glyoxylate cycle (module M00012, complete in this genome)]
Step 1: Acetyl-CoA + Oxaloacetate <=> Citrate. Reaction R00351 (L199_006079), as in step 1 of module M00010.
Step 2: Citrate => cis-Aconitate. Reaction R01325 (L199_003905), as in step 2 of module M00010.
Step 3: cis-Aconitate => Isocitrate. Reaction R01900 (L199_003905), as in step 2 of module M00010.
Step 4: Isocitrate => Glyoxylate. Isocitrate <=> Succinate + Glyoxylate (R00479, EC 4.1.3.1). Catalysed by isocitrate/methylisocitrate lyase: L199_002770 (90013756).
Step 5: Acetyl-CoA + Glyoxylate <=> (S)-Malate. (S)-Malate + CoA <=> Acetyl-CoA + H2O + Glyoxylate (R00472, EC 2.3.3.9). Catalysed by malate synthase: L199_002412 (90013399).
Step 6: (S)-Malate <=> Oxaloacetate. (S)-Malate + NAD+ <=> Oxaloacetate + NADH + H+ (R00342, EC 1.1.1.37). Catalysed by malate dehydrogenase: L199_004248 (90015232), L199_004616 (90015600).

[Pentose phosphate pathway, non-oxidative phase, fructose-6P => ribose-5P (module M00007, complete in this genome)]
Step 1: D-Fructose 6-phosphate + D-Glyceraldehyde 3-phosphate <=> D-Erythrose 4-phosphate + D-Xylulose 5-phosphate (R01067, EC 2.2.1.1). Catalysed by transketolase: L199_007324 (90018308).
Step 2: D-Erythrose 4-phosphate + D-Fructose 6-phosphate <=> Sedoheptulose 7-phosphate + D-Glyceraldehyde 3-phosphate. Sedoheptulose 7-phosphate + D-Glyceraldehyde 3-phosphate <=> D-Erythrose 4-phosphate + D-Fructose 6-phosphate (R08575, EC 2.2.1.2). Catalysed by transaldolase: L199_002799 (90013785).
Step 3: Sedoheptulose 7-phosphate + D-Glyceraldehyde 3-phosphate <=> D-Ribose 5-phosphate + D-Xylulose 5-phosphate (R01641, EC 2.2.1.1). Catalysed by transketolase: L199_007324.
Step 4: D-Xylulose 5-phosphate <=> D-Ribulose 5-phosphate. Reaction R01529.
Step 5: D-Ribulose 5-phosphate <=> D-Ribose 5-phosphate. D-Ribose 5-phosphate <=> D-Ribulose 5-phosphate (R01056, EC 5.3.1.6). Catalysed by ribose 5-phosphate isomerase B: L199_001519 (90012506).

[Formaldehyde assimilation, xylulose monophosphate pathway (module M00344, complete in this genome)]
Step 1: Formaldehyde => Glycerone. Reaction R01440.
Step 2: Glycerone => Glycerone phosphate. ATP + Glycerone <=> ADP + Glycerone phosphate (R01011, EC 2.7.1.29). Catalysed by triose/dihydroxyacetone kinase / FAD-AMP lyase (cyclizing): L199_000501 (90011488), L199_001520 (90012507).
Step 3: Glycerone phosphate <=> D-Fructose 1,6-bisphosphate. D-Fructose 1,6-bisphosphate <=> Glycerone phosphate + D-Glyceraldehyde 3-phosphate (R01068, EC 4.1.2.13). Catalysed by fructose-bisphosphate aldolase, class II: L199_008607 (90019591).
Step 4: D-Fructose 1,6-bisphosphate => D-Fructose 6-phosphate. D-Fructose 1,6-bisphosphate + H2O <=> D-Fructose 6-phosphate + Orthophosphate (R00762, EC 3.1.3.11). Catalysed by fructose-1,6-bisphosphatase I: L199_006083 (90017067).

[Glycolysis (Embden-Meyerhof pathway), glucose => pyruvate (module M00001, partly present)]
Step 1: alpha-D-Glucose => alpha-D-Glucose 6-phosphate. ATP + alpha-D-Glucose <=> ADP + alpha-D-Glucose 6-phosphate (R01786, EC 2.7.1.1). Catalysed by hexokinase: L199_001033 (90012020), L199_008222 (90019206).
Step 2: alpha-D-Glucose 6-phosphate <=> D-Fructose 6-phosphate (R13199, EC 5.3.1.9). Catalysed by glucose-6-phosphate isomerase: L199_008148 (90019132).
Step 3: D-Fructose 6-phosphate => D-Fructose 1,6-bisphosphate. Reaction R00756 or R05805.
Step 4: D-Fructose 1,6-bisphosphate <=> Glycerone phosphate + D-Glyceraldehyde 3-phosphate. Reaction R01068 (L199_008607), as in step 3 of module M00344.
Step 5: Glycerone phosphate <=> D-Glyceraldehyde 3-phosphate. Reaction R01015 (L199_006372), as in step 1 of module M00002.
Step 6: D-Glyceraldehyde 3-phosphate <=> 3-Phospho-D-glyceroyl phosphate. Reaction R01061 (L199_002209), as in step 2 of module M00002.
Step 7: 3-Phospho-D-glyceroyl phosphate <=> 3-Phospho-D-glycerate. Reaction R01512 (L199_006596), as in step 3 of module M00002.
Step 8: 3-Phospho-D-glycerate <=> 2-Phospho-D-glycerate. Reaction R01518 (L199_000768), as in step 4 of module M00002.
Step 9: 2-Phospho-D-glycerate <=> Phosphoenolpyruvate. Reaction R00658 (L199_003464), as in step 5 of module M00002.
Step 10: Phosphoenolpyruvate => Pyruvate. Reaction R00200 (L199_001752), as in step 6 of module M00002.

[Citrate cycle (TCA cycle, Krebs cycle) (module M00009, partly present)]
Step 1: Acetyl-CoA + Oxaloacetate <=> Citrate. Reaction R00351 (L199_006079), as in step 1 of module M00010.
Step 2: Citrate => Isocitrate. Reaction R01325 (L199_003905), as in step 2 of module M00010. Then: Reaction R01900 (L199_003905), as in step 2 of module M00010. Alternatively: Reaction R01324 (L199_003905), as in step 2 of module M00010.
Step 3: Isocitrate => 2-Oxoglutarate. Reaction R01899 (L199_008143), as in step 3 of module M00010. Then: Reaction R00268 (L199_008143), as in step 3 of module M00010. Alternatively: Reaction R00267 (L199_008143), as in step 3 of module M00010. Alternatively: Reaction R00709 (L199_002496, L199_007689), as in step 3 of module M00010.
Step 4: 2-Oxoglutarate + Enzyme N6-(lipoyl)lysine => [Dihydrolipoyllysine-residue succinyltransferase] S-succinyldihydrolipoyllysine. 2-Oxoglutarate + Thiamin diphosphate <=> 3-Carboxy-1-hydroxypropyl-ThPP + CO2 (R00621, EC 1.2.4.2). Catalysed by 2-oxoglutarate dehydrogenase E1 component: L199_008434 (90019418). Then: 3-Carboxy-1-hydroxypropyl-ThPP + Enzyme N6-(lipoyl)lysine <=> [Dihydrolipoyllysine-residue succinyltransferase] S-succinyldihydrolipoyllysine + Thiamin diphosphate (R03316, EC 1.2.4.2). Catalysed by 2-oxoglutarate dehydrogenase E1 component: L199_008434. Alternatively: 2-Oxoglutarate + Enzyme N6-(lipoyl)lysine <=> [Dihydrolipoyllysine-residue succinyltransferase] S-succinyldihydrolipoyllysine + CO2 (R01700, EC 1.2.4.2). Catalysed by 2-oxoglutarate dehydrogenase E1 component: L199_008434.
Step 5: [Dihydrolipoyllysine-residue succinyltransferase] S-succinyldihydrolipoyllysine => Succinyl-CoA + Enzyme N6-(dihydrolipoyl)lysine. Succinyl-CoA + Enzyme N6-(dihydrolipoyl)lysine <=> CoA + [Dihydrolipoyllysine-residue succinyltransferase] S-succinyldihydrolipoyllysine (R02570, EC 2.3.1.61). Catalysed by 2-oxoglutarate dehydrogenase E2 component (dihydrolipoamide succinyltransferase): L199_008531 (90019515).
Step 6: Enzyme N6-(dihydrolipoyl)lysine => Enzyme N6-(lipoyl)lysine. Enzyme N6-(dihydrolipoyl)lysine + NAD+ <=> Enzyme N6-(lipoyl)lysine + NADH + H+ (R07618, EC 1.8.1.4). Catalysed by dihydrolipoyl dehydrogenase: L199_007211 (90018195).
Step 7: Succinyl-CoA <=> Succinate. GTP + Succinate + CoA <=> GDP + Orthophosphate + Succinyl-CoA (R00432, EC 6.2.1.4). Catalysed by succinyl-CoA synthetase alpha subunit: L199_006709 (90017693); succinyl-CoA synthetase beta subunit: L199_001246 (90012233). Alternatively: ITP + Succinate + CoA <=> IDP + Orthophosphate + Succinyl-CoA (R00727, EC 6.2.1.4). Catalysed by succinyl-CoA synthetase alpha subunit: L199_006709; succinyl-CoA synthetase beta subunit: L199_001246.
Step 8: Succinate <=> Fumarate. Quinone + Succinate <=> Hydroquinone + Fumarate (R02164, EC 1.3.5.1). Catalysed by succinate dehydrogenase (ubiquinone) flavoprotein subunit: L199_005264 (90016248); succinate dehydrogenase (ubiquinone) iron-sulfur subunit: L199_004617 (90015601).
Step 9: Fumarate <=> (S)-Malate. (S)-Malate <=> Fumarate + H2O (R01082, EC 4.2.1.2). Catalysed by fumarate hydratase, class II: L199_000877 (90011864).
Step 10: (S)-Malate <=> Oxaloacetate. Reaction R00342 (L199_004248, L199_004616), as in step 6 of module M00012.

[Malonate semialdehyde pathway, propanoyl-CoA => acetyl-CoA (module M00013, partly present)]
Step 1: Propanoyl-CoA => Propenoyl-CoA. Propanoyl-CoA + Oxygen <=> Propenoyl-CoA + Hydrogen peroxide (R12356, EC 1.3.3.6). Catalysed by acyl-CoA oxidase: L199_006851 (90017835).
Step 2: Propenoyl-CoA => 3-Hydroxypropionyl-CoA. 3-Hydroxypropionyl-CoA <=> Propenoyl-CoA + H2O (R03045, EC 4.2.1.-). Catalysed by multifunctional beta-oxidation protein: L199_007922 (90018906).
Step 3: 3-Hydroxypropionyl-CoA => 3-Hydroxypropanoate. 3-Hydroxypropanoate + CoA <=> 3-Hydroxypropionyl-CoA + H2O (R03158, EC 3.1.2.4). Catalysed by 3-hydroxyisobutyryl-CoA hydrolase: L199_005826 (90016810).
Step 4: 3-Hydroxypropanoate => 3-Oxopropanoate. Reaction R01608.
Step 5: 3-Oxopropanoate => Acetyl-CoA. 3-Oxopropanoate + CoA + NAD+ <=> Acetyl-CoA + CO2 + NADH + H+ (R00705, EC 1.2.1.18, 1.2.1.27). Catalysed by malonate-semialdehyde dehydrogenase (acetylating) / methylmalonate-semialdehyde dehydrogenase: L199_005084 (90016068). Alternatively: 3-Oxopropanoate + CoA + NADP+ <=> Acetyl-CoA + CO2 + NADPH + H+ (R00706, EC 1.2.1.18). Catalysed by malonate-semialdehyde dehydrogenase (acetylating) / methylmalonate-semialdehyde dehydrogenase: L199_005084.

[Glycine cleavage system (module M00621, partly present)]
Step 1: Glycine + Lipoylprotein => [Protein]-S8-aminomethyldihydrolipoyllysine + CO2. Reaction R03425.
Step 2: [Protein]-S8-aminomethyldihydrolipoyllysine + Tetrahydrofolate <=> Dihydrolipoylprotein + 5,10-Methylenetetrahydrofolate + Ammonia (R04125, EC 2.1.2.10). Catalysed by glycine cleavage system T protein (aminomethyltransferase): L199_000516 (90011503).
Step 3: Dihydrolipoylprotein => Lipoylprotein. Dihydrolipoylprotein + NAD+ <=> Lipoylprotein + NADH + H+ (R03815, EC 1.8.1.4). Catalysed by dihydrolipoyl dehydrogenase: L199_007211.
Step 4: From the substrate of step 2: Glycine + Tetrahydrofolate => Ammonia + 5,10-Methylenetetrahydrofolate. Glycine + Tetrahydrofolate + NAD+ <=> 5,10-Methylenetetrahydrofolate + Ammonia + CO2 + NADH + H+ (R01221, EC 1.4.1.27). Catalysed by dihydrolipoyl dehydrogenase: L199_007211; glycine cleavage system T protein (aminomethyltransferase): L199_000516.

[C4-dicarboxylic acid cycle, phosphoenolpyruvate carboxykinase type (module M00170, partly present)]
Step 1: Phosphoenolpyruvate => Oxaloacetate. Reaction R00345.
Step 2: Oxaloacetate <=> L-Aspartate. L-Aspartate + 2-Oxoglutarate <=> Oxaloacetate + L-Glutamate (R00355, EC 2.6.1.1). Catalysed by aspartate aminotransferase, mitochondrial: L199_001659 (90012646), L199_001663 (90012650).
Step 3: L-Aspartate <=> Oxaloacetate. Reaction R00355 (L199_001659, L199_001663), as in step 2 of module M00170.
Step 4: Oxaloacetate => Phosphoenolpyruvate. ATP + Oxaloacetate <=> ADP + Phosphoenolpyruvate + CO2 (R00341, EC 4.1.1.49). Catalysed by phosphoenolpyruvate carboxykinase (ATP): L199_005223 (90016207).

[Further reactions]
  D-Erythrose 4-phosphate + Glycerone phosphate => Sedoheptulose 1,7-bisphosphate. Sedoheptulose 1,7-bisphosphate <=> Glycerone phosphate + D-Erythrose 4-phosphate (R01829, EC 4.1.2.13). Catalysed by fructose-bisphosphate aldolase, class II: L199_008607.
  Pyruvate => Oxaloacetate. ATP + Pyruvate + HCO3- <=> ADP + Orthophosphate + Oxaloacetate (R00344, EC 6.4.1.1). Catalysed by pyruvate carboxylase: L199_002004 (90012991).
  Glycine => L-Serine. 5,10-Methylenetetrahydrofolate + Glycine + H2O <=> Tetrahydrofolate + L-Serine (R00945, EC 2.1.2.1). Catalysed by glycine hydroxymethyltransferase: L199_007447 (90018431).
  (S)-Malate <=> Pyruvate. (S)-Malate + NAD+ <=> Pyruvate + CO2 + NADH + H+ (R00214, EC 1.1.1.38). Catalysed by malate dehydrogenase (oxaloacetate-decarboxylating): L199_002312 (90013299).
  Acetate => Acetyl-CoA. ATP + Acetate + CoA <=> AMP + Diphosphate + Acetyl-CoA (R00235, EC 6.2.1.1). Catalysed by acetyl-CoA synthetase: L199_001355 (90012342).
  3-Phosphonooxypyruvate => O-Phospho-L-serine. O-Phospho-L-serine + 2-Oxoglutarate <=> 3-Phosphonooxypyruvate + L-Glutamate (R04173, EC 2.6.1.52). Catalysed by phosphoserine aminotransferase: L199_003187 (90014172).
  O-Acetyl-L-serine + Hydrogen sulfide => L-Cysteine. O-Acetyl-L-serine + Hydrogen sulfide <=> L-Cysteine + Acetate (R00897, EC 2.5.1.47). Catalysed by cysteine synthase: L199_004331 (90015315).
  D-Ribose 5-phosphate <=> 5-Phospho-alpha-D-ribose 1-diphosphate. ATP + D-Ribose 5-phosphate <=> AMP + 5-Phospho-alpha-D-ribose 1-diphosphate (R01049, EC 2.7.6.1). Catalysed by ribose-phosphate pyrophosphokinase: L199_000567 (90011554).
  Pyruvate => Acetyl-CoA. Pyruvate + CoA + NAD+ <=> Acetyl-CoA + CO2 + NADH + H+ (R00209, EC 1.2.1.104). Catalysed by pyruvate dehydrogenase E1 component subunit alpha: L199_006923 (90017907); dihydrolipoyl dehydrogenase: L199_007211.
  Butanoyl-CoA => Crotonoyl-CoA. Butanoyl-CoA + FAD <=> FADH2 + Crotonoyl-CoA (R01175, EC 1.3.3.6). Catalysed by acyl-CoA oxidase: L199_006851.
  2-Oxoglutarate => Succinyl-CoA. 2-Oxoglutarate + CoA + NAD+ <=> Succinyl-CoA + CO2 + NADH + H+ (R08549, EC 1.2.1.105). Catalysed by 2-oxoglutarate dehydrogenase E1 component: L199_008434; dihydrolipoyl dehydrogenase: L199_007211; 2-oxoglutarate dehydrogenase E2 component (dihydrolipoamide succinyltransferase): L199_008531.
  alpha-D-Glucose 6-phosphate <=> beta-D-Fructose 6-phosphate (R02740, EC 5.3.1.9). Catalysed by glucose-6-phosphate isomerase: L199_008148.
  L-Serine => Ammonia + Pyruvate. L-Serine <=> Pyruvate + Ammonia (R00220, EC 4.3.1.19). Catalysed by threonine dehydratase: L199_000711 (90011698), L199_004200 (90015184).
  D-Gluconic acid => 6-Phospho-D-gluconate. ATP + D-Gluconic acid <=> ADP + 6-Phospho-D-gluconate (R01737, EC 2.7.1.12). Catalysed by gluconokinase: L199_007288 (90018272).
  Formaldehyde => Formate. S-(Hydroxymethyl)glutathione + NAD+ <=> S-Formylglutathione + NADH + H+ (R06983, EC 1.1.1.284). Catalysed by S-(hydroxymethyl)glutathione dehydrogenase / alcohol dehydrogenase: L199_007897 (90018881).
  D-Glucono-1,5-lactone => D-Gluconic acid. D-Glucono-1,5-lactone + H2O <=> D-Gluconic acid (R01519, EC 3.1.1.17). Catalysed by gluconolactonase: L199_002935 (90013921), L199_003480 (90014464), L199_007622 (90018606).

[Modules complete in this genome]
  Formaldehyde assimilation, xylulose monophosphate pathway (M00344)
  Citrate cycle, first carbon oxidation, oxaloacetate => 2-oxoglutarate (M00010)
  Glyoxylate cycle (M00012)
  Glycolysis, core module involving three-carbon compounds (M00002)
  PRPP biosynthesis, ribose-5P => PRPP (M00005)
  Pentose phosphate pathway, oxidative phase, glucose-6P => ribulose-5P (M00006)
  Pentose phosphate pathway, non-oxidative phase, fructose-6P => ribose-5P (M00007)
